# Cardiolipin Biosynthesis CL(20:5(5Z,8Z,11Z,14Z,17Z)/20:4(5Z,8Z,11Z,14Z)/20:4(5Z,8Z,11Z,14Z)/16:1(9Z)) (SMP0250768)

Organism: Homo sapiens
Category: Metabolite Pathway / Metabolic

## Summary
Cardiolipin (CL) is an important component of the inner mitochondrial membrane where it constitutes about 20% of the total lipid composition. It is essential for the optimal function of numerous enzymes that are involved in mitochondrial energy metabolism (Wikipedia). Cardiolipin biosynthesis occurs mainly in the mitochondria, but there also exists an alternative synthesis route for CDP-diacylglycerol that takes place in the endoplasmic reticulum. This second route may supplement this pathway. All membrane-localized enzymes are coloured dark green in the image. First, dihydroxyacetone phosphate (or glycerone phosphate) from glycolysis is used by the cytosolic enzyme glycerol-3-phosphate dehydrogenase [NAD(+)] to synthesize sn-glycerol 3-phosphate. Second, the mitochondrial outer membrane enzyme glycerol-3-phosphate acyltransferase esterifies an acyl-group to the sn-1 position of sn-glycerol 3-phosphate to form 1-acyl-sn-glycerol 3-phosphate (lysophosphatidic acid or LPA). Third, the enzyme 1-acyl-sn-glycerol-3-phosphate acyltransferase converts LPA into phosphatidic acid (PA or 1,2-diacyl-sn-glycerol 3-phosphate) by esterifying an acyl-group to the sn-2 position of the glycerol backbone. PA is then transferred to the inner mitochondrial membrane to continue cardiolipin synthesis. Fourth, magnesium-dependent phosphatidate cytidylyltransferase catalyzes the conversion of PA into CDP-diacylglycerol. Fifth, CDP-diacylglycerol--glycerol-3-phosphate 3-phosphatidyltransferase synthesizes phosphatidylglycerophosphate (PGP). Sixth, phosphatidylglycerophosphatase and protein-tyrosine phosphatase dephosphorylates PGP to form phosphatidylglycerol (PG). Last, cardiolipin synthase catalyzes the synthesis of cardiolipin by transferring a phosphatidyl group from a second CDP-diacylglycerol to PG. It requires a divalent metal cation cofactor.

## Reactions among these elements
1. Dihydroxyacetone phosphate + NADH => Glycerol 3-phosphate + NAD; catalysed by Glycerol-3-phosphate dehydrogenase [NAD(+)], cytoplasmic (GPD1)
2. Eicosapentaenoyl-CoA + Glycerol 3-phosphate => Coenzyme A + LysoPA(20:5(5Z,8Z,11Z,14Z,17Z)/0:0); catalysed by Glycerol-3-phosphate acyltransferase (GPAM)

## Proteins
Glycerol-3-phosphate dehydrogenase [NAD(+)], cytoplasmic (GPD1, P21695); 1-Acyl-sn-glycerol-3-phosphate acyltransferase epsilon (AGPAT5, Q9NUQ2); Phosphatidate cytidylyltransferase 2 (CDS2, O95674); CDP-diacylglycerol--glycerol-3-phosphate 3-phosphatidyltransferase, mitochondrial (PGS1, Q32NB8); Phosphatidylglycerophosphatase and protein-tyrosine phosphatase 1 (PTPMT1, Q8WUK0); Cardiolipin synthase (CRLS1, Q9UJA2); Glycerol-3-phosphate acyltransferase

## Genes in the diagram
GPAM

## Metabolites
Arachidonyl-CoA; CDP-DG(20:4(5Z,8Z,11Z,14Z)/16:1(9Z)); Coenzyme A; Cytidine monophosphate; Cytidine triphosphate; Dihydroxyacetone phosphate; Eicosapentaenoyl-CoA; Glycerol 3-phosphate; Hydrogen Ion; LysoPA(20:5(5Z,8Z,11Z,14Z,17Z)/0:0); NAD; NADH; PA(20:5(5Z,8Z,11Z,14Z,17Z)/20:4(5Z,8Z,11Z,14Z)); PG(16:0/16:0); Phosphate; Pyrophosphate; Water

## References
PMID 16678169, PMID 21173190, PMID 22409430, PMID 16460752, PMID 24549054, PMID 7772607, PMID 14702039, PMID 17974005